Caprolactam degradation in Bacillus tusciae (strain DSM 2912 / NBRC 15312 / T2)
Subsystem of Path2Models BMID000000140889, a genome-scale metabolic model of Bacillus tusciae (strain DSM 2912 / NBRC 15312 / T2). It holds 3 reactions and 5 genes.
The model assigns no subsystems; reactions are grouped by the KEGG pathway of their KEGG reaction, so a group may be only a fragment of its pathway. Arrows are two-way because the pipeline did not curate directions.

1. (S)-3-hydroxyacyl-CoA:NAD+ oxidoreductase, EC 1.1.1.157, 1.1.1.35
   H(+) + NADH(2-) + 3-oxoadipyl-CoA(5-) ⇌ 3-hydroxyadipyl-CoA + NAD(+)  (intracellular)
   Genes: Btus_1244 or Btus_2561 or Btus_3276

2. (3S)-3-hydroxyacyl-CoA hydro-lyase, EC 4.2.1.17
   H2O + 2,3-didehydroadipoyl-CoA ⇌ 3-hydroxyadipyl-CoA  (intracellular)
   Genes: Btus_2339

3. R06943, EC 1.3.99.-
   FAD + cis-3,4-dehydroadipyl-CoA ⇌ FADH2 + 2,3-didehydroadipoyl-CoA  (intracellular)
   Genes: Btus_1278